Lactobacillus fermentum FTDC8312 (Tjmoutinho/Lactobacillus): alpha-Linolenic acid metabolism
Organism: Limosilactobacillus fermentum FTDC8312
3 reactions and 1 gene.
The model file names no subsystems; reactions are grouped by the subsystem or pathway that their identifiers have in BiGG, VMH, KEGG or MetaCyc, so a group may be only a fragment of its pathway.

1. rxn07680 (rxn07680_c), EC 1.1.1.211, 1.1.1.35
   NAD + 3-Hydroxy-OPC8-CoA <=> NADH + H+ + 3-Oxo-OPC8-CoA  (cytosol)
   Genes: 1339267_._4_._peg_._1364

2. rxn07688 (rxn07688_c), EC 1.1.1.211, 1.1.1.35
   NAD + 3-Hydroxy-OPC4-CoA <=> NADH + H+ + 3-Oxo-OPC4-CoA  (cytosol)
   Genes: 1339267_._4_._peg_._1364

3. rxn07684 (rxn07684_c), EC 1.1.1.211, 1.1.1.35
   NAD + 3-Hydroxy-OPC6-CoA <=> NADH + H+ + 3-Oxo-OPC6-CoA  (cytosol)
   Genes: 1339267_._4_._peg_._1364